Cardiolipin Biosynthesis CL(i-14:0/15:0/a-17:0/i-20:0) (SMP0233137)

Organism: Homo sapiens
Category: Metabolite Pathway / Metabolic

Description
Cardiolipin (CL) is an important component of the inner mitochondrial membrane where it constitutes about 20% of the total lipid composition. It is essential for the optimal function of numerous enzymes that are involved in mitochondrial energy metabolism (Wikipedia). Cardiolipin biosynthesis occurs mainly in the mitochondria, but there also exists an alternative synthesis route for CDP-diacylglycerol that takes place in the endoplasmic reticulum. This second route may supplement this pathway. All membrane-localized enzymes are coloured dark green in the image. First, dihydroxyacetone phosphate (or glycerone phosphate) from glycolysis is used by the cytosolic enzyme glycerol-3-phosphate dehydrogenase [NAD(+)] to synthesize sn-glycerol 3-phosphate. Second, the mitochondrial outer membrane enzyme glycerol-3-phosphate acyltransferase esterifies an acyl-group to the sn-1 position of sn-glycerol 3-phosphate to form 1-acyl-sn-glycerol 3-phosphate (lysophosphatidic acid or LPA). Third, the enzyme 1-acyl-sn-glycerol-3-phosphate acyltransferase converts LPA into phosphatidic acid (PA or 1,2-diacyl-sn-glycerol 3-phosphate) by esterifying an acyl-group to the sn-2 position of the glycerol backbone. PA is then transferred to the inner mitochondrial membrane to continue cardiolipin synthesis. Fourth, magnesium-dependent phosphatidate cytidylyltransferase catalyzes the conversion of PA into CDP-diacylglycerol. Fifth, CDP-diacylglycerol--glycerol-3-phosphate 3-phosphatidyltransferase synthesizes phosphatidylglycerophosphate (PGP). Sixth, phosphatidylglycerophosphatase and protein-tyrosine phosphatase dephosphorylates PGP to form phosphatidylglycerol (PG). Last, cardiolipin synthase catalyzes the synthesis of cardiolipin by transferring a phosphatidyl group from a second CDP-diacylglycerol to PG. It requires a divalent metal cation cofactor.

Proteins
Glycerol-3-phosphate dehydrogenase [NAD(+)], cytoplasmic (GPD1, P21695); 1-Acyl-sn-glycerol-3-phosphate acyltransferase epsilon (AGPAT5, Q9NUQ2); Phosphatidate cytidylyltransferase 2 (CDS2, O95674); CDP-diacylglycerol--glycerol-3-phosphate 3-phosphatidyltransferase, mitochondrial (PGS1, Q32NB8); Phosphatidylglycerophosphatase and protein-tyrosine phosphatase 1 (PTPMT1, Q8WUK0); Cardiolipin synthase (CRLS1, Q9UJA2); Glycerol-3-phosphate acyltransferase

Genes in the diagram
GPAM

Metabolites
CDP-DG(a-17:0/i-20:0); Coenzyme A; Cytidine monophosphate; Cytidine triphosphate; Dihydroxyacetone phosphate; Glycerol 3-phosphate; Hydrogen Ion; Isotetradecanoyl-CoA; LysoPA(i-14:0/0:0); NAD; NADH; Pentadecanoyl-CoA; PG(16:0/16:0); Phosphate; Pyrophosphate; Water

Reactions among these elements
1. Dihydroxyacetone phosphate + NADH => Glycerol 3-phosphate + NAD; catalysed by Glycerol-3-phosphate dehydrogenase [NAD(+)], cytoplasmic (GPD1)
2. Isotetradecanoyl-CoA + Glycerol 3-phosphate => Coenzyme A + LysoPA(i-14:0/0:0); catalysed by Glycerol-3-phosphate acyltransferase (GPAM)

References
PMID 16678169, PMID 21173190, PMID 22409430, PMID 18238778, PMID 16460752, PMID 24549054, PMID 7772607, PMID 14702039, PMID 17974005